One subsystem of SRR22360822_bin.23 (ParkinsonLab/Chicken_microbiome), a genome-scale metabolic model of an organism or community that the file does not name: 17 reactions and 2 genes.

1. Ethanol:NAD+ oxidoreductase, EC 1.1.1.1
   NAD + Ethanol <=> H+ + NADH + Acetaldehyde  (cytosol)
   Genes: k141_61349_7085_6057

2. Glycerol:NAD+ oxidoreductase, EC 1.1.1.21, 1.1.1.139
   NAD + Glycerol <=> H+ + NADH + D-Glyceraldehyde  (cytosol)
   Genes: k141_37501_1088_93 or k141_61349_7085_6057

3. Retinol:NAD+ oxidoreductase, EC 1.1.1.1
   NAD + Retinol <=> H+ + NADH + Retinal  (cytosol)
   Genes: k141_61349_7085_6057

4. Propane-1,3-diol:NAD+ 1-oxidoreductase, EC 1.1.1.1
   H+ + NADH + Propanal <=> NAD + Optal  (cytosol)
   Genes: k141_61349_7085_6057

5. Phenylethylalcohol:NAD+ oxidoreductase, EC 1.1.1.1
   NAD + 2-phenylethanol <=> H+ + NADH + alpha-Tolualdehyde  (cytosol)
   Genes: k141_61349_7085_6057

6. 4-Hydroxyphenylethanol:NAD+ oxidoreductase, EC 1.1.1.1
   NAD + Tyrosol <=> H+ + NADH + 4-Hydroxyphenylacetaldehyde  (cytosol)
   Genes: k141_61349_7085_6057

7. rxn03282, EC 1.1.1.1
   NAD + 5beta-Cholestane-3alpha,7alpha,26-triol <=> H+ + NADH + 3alpha,7alpha-Dihydroxy-5beta-cholestan-26-al  (cytosol)
   Genes: k141_61349_7085_6057

8. 3,4-Dihydroxyphenylethyleneglycol:NAD+ oxidoreductase, EC 1.1.1.1
   NAD + 3,4-Dihydroxyphenylethyleneglycol <=> H+ + NADH + 3,4-Dihydroxymandelaldehyde  (cytosol)
   Genes: k141_61349_7085_6057

9. 3-Methylbutanol:NAD(P) oxidoreductase, EC 1.1.1.1
   NAD + Isoamyl alcohol <=> H+ + NADH + 3-Methylbutanal  (cytosol)
   Genes: k141_61349_7085_6057

10. 1-hydroxymethylnaphthalene:NAD+ oxidoreductase, EC 1.1.1.1
   NAD + 1-Naphthalenemethanol <=> H+ + NADH + 1-Naphthaldehyde  (cytosol)
   Genes: k141_61349_7085_6057

11. (2-naphthyl)methanol:NAD+ oxidoreductase, EC 1.1.1.1
   NAD + (2-Naphthyl)methanol <=> H+ + NADH + 2-Naphthaldehyde  (cytosol)
   Genes: k141_61349_7085_6057

12. Trichloroethanol:NAD+ oxidoreductase, EC 1.1.1.1
   H+ + NADH + Chloral hydrate => H2O + NAD + Trichloroethanol  (cytosol)
   Genes: k141_61349_7085_6057

13. alcophosphamide:NAD+ oxidoreductase, EC 1.1.1.1
   H+ + NADH + Aldophosphamide <=> NAD + Alcophosphamide  (cytosol)
   Genes: k141_61349_7085_6057

14. 2-phenyl-1,3-propanediol monocarbamate:NAD+ oxidoreductase, EC 1.1.1.1
   NAD + 2-Phenyl-1,3-propanediol monocarbamate <=> H+ + NADH + 3-Carbamoyl-2-phenylpropionaldehyde  (cytosol)
   Genes: k141_61349_7085_6057

15. 4-hydroxy-5-phenyltetrahydro-1,3-oxazin-2-one:NAD+ oxidoreductase, EC 1.1.1.1
   NAD + 4-Hydroxy-5-phenyltetrahydro-1,3-oxazin-2-one <=> H+ + NADH + 5-Phenyl-1,3-oxazinane-2,4-dione  (cytosol)
   Genes: k141_61349_7085_6057

16. trans-3-Chloro-2-propene-1-ol:NAD+ oxidoreductase, EC 1.1.1.1
   NAD + trans-3-Chloro-2-propene-1-ol <=> H+ + NADH + 3-Chloroallyl aldehyde  (cytosol)
   Genes: k141_61349_7085_6057

17. cis-3-Chloro-2-propene-1-ol:NAD+ oxidoreductase, EC 1.1.1.1
   NAD + cis-3-Chloro-2-propene-1-ol <=> H+ + NADH + cis-3-Chloroallyl aldehyde  (cytosol)
   Genes: k141_61349_7085_6057

Genes: k141_61349_7085_6057, k141_37501_1088_93

Subsystem: pyruvate fermentation to isobutanol (engineered)